# Metabolic pathways - Flavobacterium psychrophilum V3-5 (part 4 of 5)
KEGG pathway fpv01100
Organism: Flavobacterium psychrophilum V3-5 (Prokaryotes > Bacteria > Bacteroidota > Flavobacterium)
Projected from a reference pathway through KEGG orthologs, so not all of it need apply to this organism.

Further reactions:
- (3S)-3-Hydroxyadipyl-CoA <=> 3-Oxoadipyl-CoA. (3S)-3-Hydroxyadipyl-CoA + NAD+ <=> 3-Oxoadipyl-CoA + NADH + H+ (R06941, EC 1.1.1.157). Catalysed by 3-hydroxybutyryl-CoA dehydrogenase: IA03_04685, IA03_09335.
- 3-Oxoadipyl-CoA <=> Succinyl-CoA. Succinyl-CoA + Acetyl-CoA <=> CoA + 3-Oxoadipyl-CoA (R00829, EC 2.3.1.16). Catalysed by acetyl-CoA acyltransferase: IA03_08365.
- Coproporphyrin III <=> Fe-coproporphyrin III. Fe-coproporphyrin III + 2 H+ <=> Coproporphyrin III + Fe2+ (R11329, EC 4.99.1.9). Catalysed by protoporphyrin/coproporphyrin ferrochelatase: IA03_00165.
- (Z)-But-2-ene-1,2,3-tricarboxylate <=> (2S,3R)-3-Hydroxybutane-1,2,3-tricarboxylate. (2S,3R)-3-Hydroxybutane-1,2,3-tricarboxylate <=> (Z)-But-2-ene-1,2,3-tricarboxylate + H2O (R04425, EC 4.2.1.99). Catalysed by aconitate hydratase A / 2-methylisocitrate dehydratase: IA03_05540.
- L-Leucine <=> 4-Methyl-2-oxopentanoate. L-Leucine + 2-Oxoglutarate <=> 4-Methyl-2-oxopentanoate + L-Glutamate (R01090, EC 2.6.1.42). Catalysed by branched-chain amino acid aminotransferase: IA03_02220, IA03_08445, IA03_09855.
- 4-Methyl-2-oxopentanoate + Thiamin diphosphate <=> 3-Methyl-1-hydroxybutyl-ThPP + CO2 (R07601, EC 1.2.4.4). Catalysed by 2-oxoisovalerate dehydrogenase E1 component: IA03_04850.
- 3-Methyl-1-hydroxybutyl-ThPP + Enzyme N6-(lipoyl)lysine <=> [Dihydrolipoyllysine-residue (2-methylpropanoyl)transferase] S-(3-methylbutanoyl)dihydrolipoyllysine + Thiamin diphosphate (R07602, EC 1.2.4.4). Catalysed by 2-oxoisovalerate dehydrogenase E1 component: IA03_04850.
- 3-Methylcrotonyl-CoA <=> 3-Methylglutaconyl-CoA. ATP + 3-Methylcrotonyl-CoA + HCO3- <=> ADP + Orthophosphate + 3-Methylglutaconyl-CoA (R04138, EC 6.4.1.4). Catalysed by 3-methylcrotonyl-CoA carboxylase beta subunit: IA03_04710.
- (S)-3-Hydroxy-3-methylglutaryl-CoA <=> Acetoacetate. (S)-3-Hydroxy-3-methylglutaryl-CoA <=> Acetyl-CoA + Acetoacetate (R01360, EC 4.1.3.4). Catalysed by hydroxymethylglutaryl-CoA lyase: IA03_08855.
- D-Glyceraldehyde 3-phosphate + Pyruvate <=> 1-Deoxy-D-xylulose 5-phosphate. Pyruvate + D-Glyceraldehyde 3-phosphate <=> 1-Deoxy-D-xylulose 5-phosphate + CO2 (R05636, EC 2.2.1.7). Catalysed by 1-deoxy-D-xylulose-5-phosphate synthase: IA03_01315.
- Oxaloacetate <=> L-Aspartate. L-Aspartate + 2-Oxoglutarate <=> Oxaloacetate + L-Glutamate (R00355, EC 2.6.1.1). Catalysed by aspartate aminotransferase: IA03_02020, IA03_08210.
- N-Acetyl-L-glutamate 5-semialdehyde <=> N-Acetylornithine. N-Acetylornithine + 2-Oxoglutarate <=> N-Acetyl-L-glutamate 5-semialdehyde + L-Glutamate (R02283, EC 2.6.1.11). Catalysed by acetylornithine/N-succinyldiaminopimelate aminotransferase: IA03_08595.
- Anthraniloyl-CoA <=> 2-Methylquinolin-4-ol. Anthraniloyl-CoA + 2 Malonyl-CoA <=> 2-Methylquinolin-4-ol + 3 CO2 + 3 CoA (R12049, EC 2.3.1.-). Catalysed by acyl carrier protein: IA03_00900, IA03_11215, IA03_11295.
- Indoleglycerol phosphate <=> Indole. Indoleglycerol phosphate <=> Indole + D-Glyceraldehyde 3-phosphate (R02340, EC 4.2.1.20). Catalysed by tryptophan synthase alpha chain: IA03_02535; tryptophan synthase beta chain: IA03_02540.
- 2,3,4,5-Tetrahydrodipicolinate <=> LL-2,6-Diaminoheptanedioate. LL-2,6-Diaminoheptanedioate + 2-Oxoglutarate <=> 2,3,4,5-Tetrahydrodipicolinate + L-Glutamate + H2O (R07613, EC 2.6.1.83). Catalysed by LL-diaminopimelate aminotransferase: IA03_01160.
- Acetate <=> Acetyl-CoA. ATP + Acetate + CoA <=> AMP + Diphosphate + Acetyl-CoA (R00235, EC 6.2.1.1). Catalysed by acetyl-CoA synthetase: IA03_04420.
- 2-Oxo-3-hydroxy-4-phosphobutanoate <=> O-Phospho-4-hydroxy-L-threonine. O-Phospho-4-hydroxy-L-threonine + 2-Oxoglutarate <=> 2-Oxo-3-hydroxy-4-phosphobutanoate + L-Glutamate (R05085, EC 2.6.1.52). Catalysed by phosphoserine aminotransferase: IA03_03190.
- 3-Amino-2-oxopropyl phosphate <=> Pyridoxine phosphate. 3-Amino-2-oxopropyl phosphate + 1-Deoxy-D-xylulose 5-phosphate <=> Pyridoxine phosphate + Orthophosphate + 2 H2O (R05838, EC 2.6.99.2). Catalysed by pyridoxine 5-phosphate synthase: IA03_10305.
- Pyridoxine phosphate <=> Pyridoxal phosphate. Pyridoxine phosphate + Oxygen <=> Hydrogen peroxide + Pyridoxal phosphate (R00278, EC 1.4.3.5). Catalysed by pyridoxamine 5'-phosphate oxidase: IA03_08255.
- IMP <=> Inosine. IMP + H2O <=> Inosine + Orthophosphate (R01126, EC 3.1.3.5). Catalysed by 5'-nucleotidase: IA03_08935; 5'/3'-nucleotidase: IA03_11555.
- AMP <=> Adenosine. AMP + H2O <=> Adenosine + Orthophosphate (R00183, EC 3.1.3.5). Catalysed by 5'-nucleotidase: IA03_08935; 5'/3'-nucleotidase: IA03_11555.
- Inosine <=> Hypoxanthine. Inosine + Orthophosphate <=> Hypoxanthine + alpha-D-Ribose 1-phosphate (R01863, EC 2.4.2.1). Catalysed by purine-nucleoside phosphorylase: IA03_07080.
- Thiamin monophosphate <=> Thiamine. Thiamin monophosphate + H2O <=> Thiamine + Orthophosphate (R02135, EC 3.1.3.100). Catalysed by ribosome biogenesis GTPase / thiamine phosphate phosphatase: IA03_01150.
- Thiamine <=> Thiamin diphosphate. ATP + Thiamine <=> AMP + Thiamin diphosphate (R00619, EC 2.7.6.2). Catalysed by thiamine pyrophosphokinase: IA03_08575.
- 2-trans,6-trans-Farnesal <=> Farnesoic acid. 2-trans,6-trans-Farnesal + NAD+ + H2O <=> Farnesoic acid + NADH + H+ (R08146, EC 1.2.1.3). Catalysed by aldehyde dehydrogenase (NAD+): IA03_04170.
- ADP-glucose <=> Amylose. ADP-glucose + Amylose <=> ADP + Amylose (R02421, EC 2.4.1.21). Catalysed by starch synthase: IA03_00490.
- L-Threonine <=> 2-Oxobutanoate. L-Threonine <=> 2-Oxobutanoate + Ammonia (R00996, EC 4.3.1.19). Catalysed by threonine dehydratase: IA03_02195.
- L-Cystathionine <=> L-Cysteine. L-Cystathionine + H2O <=> L-Cysteine + Ammonia + 2-Oxobutanoate (R01001, EC 4.4.1.1). Catalysed by cystathionine gamma-lyase: IA03_01720.
- 7,8-Dihydroneopterin 3'-triphosphate <=> 6-Pyruvoyltetrahydropterin. 7,8-Dihydroneopterin 3'-triphosphate <=> 6-Pyruvoyltetrahydropterin + Triphosphate (R04286, EC 4.2.3.12). Catalysed by 6-pyruvoyltetrahydropterin/6-carboxytetrahydropterin synthase: IA03_08695, IA03_11120.
- L-Serine <=> O-Acetyl-L-serine. L-Serine + Acetyl-CoA <=> O-Acetyl-L-serine + CoA (R00586, EC 2.3.1.30). Catalysed by serine O-acetyltransferase: IA03_05980, IA03_06005.
- N-Acetyl-D-mannosamine 6-phosphate <=> N-Acetylneuraminate 9-phosphate. N-Acetylneuraminate 9-phosphate + Orthophosphate <=> N-Acetyl-D-mannosamine 6-phosphate + Phosphoenolpyruvate + H2O (R04435, EC 2.5.1.56). Catalysed by N-acetylneuraminate synthase: IA03_06020.
- Ammonia <=> L-Glutamine. ATP + L-Glutamate + Ammonia <=> ADP + Orthophosphate + L-Glutamine (R00253, EC 6.3.1.2). Catalysed by glutamine synthetase: IA03_02730.
- (2R)-3-Sulfolactate <=> 3-Sulfopyruvate. (2R)-3-Sulfolactate + NAD+ <=> 3-Sulfopyruvate + NADH + H+ (R07136, EC 1.1.1.37). Catalysed by malate dehydrogenase: IA03_02640.
- 3-Dehydrosphinganine <=> Sphinganine. Sphinganine + NADP+ <=> 3-Dehydrosphinganine + NADPH + H+ (R02978, EC 1.1.1.102). Catalysed by 3-dehydrosphinganine reductase: IA03_04955.
- UDP-glucose <=> Amylose. UDP-glucose + Amylose <=> UDP + Amylose (R00292, EC 2.4.1.11). Catalysed by glycogen synthase: IA03_06000.
- L-Serine <=> Pyruvate. L-Serine <=> Pyruvate + Ammonia (R00220, EC 4.3.1.17, 4.3.1.19). Catalysed by L-serine dehydratase: IA03_04145; threonine dehydratase: IA03_02195.
- 3-Aminopropanal <=> beta-Alanine. 3-Aminopropanal + NAD+ + H2O <=> beta-Alanine + NADH + H+ (R00904, EC 1.2.1.3). Catalysed by aldehyde dehydrogenase (NAD+): IA03_04170.
- 8-Amino-7-(carboxyamino)nonanoate <=> Dethiobiotin. 8-Amino-7-(carboxyamino)nonanoate + ATP <=> Dethiobiotin + ADP + Orthophosphate (R12934, EC 6.3.3.3). Catalysed by dethiobiotin synthetase: IA03_11540.
- UDP-2-acetamido-2-deoxy-alpha-D-ribo-hex-3-uluronate <=> UDP-2-acetamido-3-amino-2,3-dideoxy-alpha-D-glucuronate. UDP-2-acetamido-2-deoxy-alpha-D-ribo-hex-3-uluronate + L-Glutamate <=> UDP-2-acetamido-3-amino-2,3-dideoxy-alpha-D-glucuronate + 2-Oxoglutarate (R10141, EC 2.6.1.98). Catalysed by UDP-2-acetamido-2-deoxy-ribo-hexuluronate aminotransferase: IA03_01985.
- N4-Acetylaminobutanal <=> 4-Acetamidobutanoate. N4-Acetylaminobutanal + NAD+ + H2O <=> 4-Acetamidobutanoate + NADH + H+ (R05050, EC 1.2.1.3). Catalysed by aldehyde dehydrogenase (NAD+): IA03_04170.
- (S)-Malate <=> Pyruvate + CO2. (S)-Malate + NADP+ <=> Pyruvate + CO2 + NADPH + H+ (R00216, EC 1.1.1.40). Catalysed by malate dehydrogenase (oxaloacetate-decarboxylating)(NADP+): IA03_10475.
- UDP-alpha-D-galactose <=> UDP-glucose. UDP-glucose <=> UDP-alpha-D-galactose (R00291, EC 5.1.3.2). Catalysed by UDP-glucose 4-epimerase: IA03_01990.
- 1-Acyl-sn-glycerol 3-phosphate <=> Phosphatidate. Phosphatidate + CoA <=> 1-Acyl-sn-glycerol 3-phosphate + Acyl-CoA (R02241, EC 2.3.1.51). Catalysed by 1-acyl-sn-glycerol-3-phosphate acyltransferase: IA03_00195, IA03_11110.
- 2,5-Dioxopentanoate <=> 2-Oxoglutarate. 2,5-Dioxopentanoate + NADP+ + H2O <=> 2-Oxoglutarate + NADPH + H+ (R00264, EC 1.2.1.3). Catalysed by aldehyde dehydrogenase (NAD+): IA03_04170.
- Canthaxanthin <=> Phoenicoxanthin. Canthaxanthin + 2 Reduced ferredoxin + H+ + Oxygen <=> Phoenicoxanthin + 2 Oxidized ferredoxin + H2O (R07568, EC 1.14.15.24). Catalysed by beta-carotene 3-hydroxylase: IA03_06975.
- Phoenicoxanthin <=> Astaxanthin. Phoenicoxanthin + 2 Reduced ferredoxin + H+ + Oxygen <=> Astaxanthin + 2 Oxidized ferredoxin + H2O (R07572, EC 1.14.15.24). Catalysed by beta-carotene 3-hydroxylase: IA03_06975.
- 1,6-Anhydro-N-acetyl-beta-muramate <=> N-Acetylmuramic acid 6-phosphate. ATP + 1,6-Anhydro-N-acetyl-beta-muramate + H2O <=> ADP + N-Acetylmuramic acid 6-phosphate (R12755, EC 2.7.1.170). Catalysed by anhydro-N-acetylmuramic acid kinase: IA03_09420.
- alpha-D-Glucose 6-phosphate <=> D-Glucose 1-phosphate. D-Glucose 1-phosphate <=> alpha-D-Glucose 6-phosphate (R00959, EC 5.4.2.2). Catalysed by phosphoglucomutase: IA03_05405.
- N5-Citryl-D-ornithine + Citrate <=> Staphyloferrin A. N5-Citryl-D-ornithine + Citrate + ATP <=> Staphyloferrin A + AMP + Diphosphate (R12354, EC 6.3.2.57). Catalysed by staphyloferrin A synthase: IA03_12175.
- L-Arogenate <=> L-Phenylalanine. L-Arogenate <=> L-Phenylalanine + H2O + CO2 (R00691, EC 4.2.1.51). Catalysed by prephenate dehydratase: IA03_01165.
- L-Glutamate 5-semialdehyde <=> L-Glutamate. L-Glutamate 5-semialdehyde + NADP+ + H2O <=> L-Glutamate + NADPH + H+ (R13148, EC 1.2.1.88). Catalysed by 1-pyrroline-5-carboxylate dehydrogenase: IA03_02035.
- D-Glucose 1-phosphate <=> D-Glucose 6-phosphate (R08639, EC 5.4.2.2). Catalysed by phosphoglucomutase: IA03_05405.
- Hexadecanoic acid <=> Palmitoyl-CoA. ATP + Hexadecanoic acid + CoA <=> AMP + Palmitoyl-CoA + Diphosphate (R01280, EC 6.2.1.3). Catalysed by long-chain-fatty-acid---CoA ligase: IA03_08340.
- Ubiquinone + NADH + H+ => Ubiquinol + NAD+. Ubiquinone + NADH + H+ + 4 H+ <=> Ubiquinol + NAD+ + 4 H+ (R11945, EC 7.1.1.2). Catalysed by NADH-quinone oxidoreductase subunit A: IA03_11030; NADH-quinone oxidoreductase subunit B: IA03_11025; NADH-quinone oxidoreductase subunit C: IA03_11020; NADH-quinone oxidoreductase subunit D: IA03_11015; NADH-quinone oxidoreductase subunit E: IA03_11010; NADH-quinone oxidoreductase subunit F: IA03_11005; NADH-quinone oxidoreductase subunit G: IA03_10995; NADH-quinone oxidoreductase subunit H: IA03_10990; NADH-quinone oxidoreductase subunit I: IA03_10985; NADH-quinone oxidoreductase subunit J: IA03_10980; NADH-quinone oxidoreductase subunit K: IA03_10975; NADH-quinone oxidoreductase subunit L: IA03_10970; NADH-quinone oxidoreductase subunit M: IA03_10965; NADH-quinone oxidoreductase subunit N: IA03_10960.
- D-Ribose 5-phosphate <=> 5-Phospho-alpha-D-ribose 1-diphosphate. ATP + D-Ribose 5-phosphate <=> AMP + 5-Phospho-alpha-D-ribose 1-diphosphate (R01049, EC 2.7.6.1). Catalysed by ribose-phosphate pyrophosphokinase: IA03_00670.
- 2-Oxoadipate <=> Glutaryl-CoA. 2-Oxoadipate + CoA + NAD+ <=> Glutaryl-CoA + CO2 + NADH + H+ (R01933, EC 1.2.1.-). Catalysed by dihydrolipoyl dehydrogenase: IA03_03535, IA03_08415; 2-oxoglutarate dehydrogenase E2 component (dihydrolipoamide succinyltransferase): IA03_02965, IA03_11950.
- Malonyl-[acyl-carrier protein] + Hexadecanoyl-[acp] <=> 3-Oxostearoyl-[acp]. Hexadecanoyl-[acp] + Malonyl-[acyl-carrier protein] <=> 3-Oxostearoyl-[acp] + Acyl-carrier protein + CO2 (R07762, EC 2.3.1.179, 2.3.1.41). Catalysed by 3-oxoacyl-[acyl-carrier-protein] synthase I: IA03_11225, IA03_11300; 3-oxoacyl-[acyl-carrier-protein] synthase II: IA03_00910, IA03_11205.
- 3-Oxostearoyl-[acp] <=> (3R)-3-Hydroxyoctadecanoyl-[acyl-carrier protein]. 3-Oxostearoyl-[acp] + NADPH + H+ <=> (3R)-3-Hydroxyoctadecanoyl-[acyl-carrier protein] + NADP+ (R07763, EC 1.1.1.100). Catalysed by 3-oxoacyl-[acyl-carrier protein] reductase: IA03_04530, IA03_11305.
- (3R)-3-Hydroxyoctadecanoyl-[acyl-carrier protein] <=> (2E)-Octadecenoyl-[acp]. (3R)-3-Hydroxyoctadecanoyl-[acyl-carrier protein] <=> (2E)-Octadecenoyl-[acp] + H2O (R07764, EC 2.3.1.-, 4.2.1.-). Catalysed by 3-hydroxyacyl-[acyl-carrier-protein] dehydratase: IA03_11175.
- (2E)-Octadecenoyl-[acp] <=> Octadecanoyl-[acyl-carrier protein]. (2E)-Octadecenoyl-[acp] + NADH + H+ <=> Octadecanoyl-[acyl-carrier protein] + NAD+ (R07765, EC 1.3.1.9). Catalysed by enoyl-[acyl-carrier protein] reductase II: IA03_08550.
- Links beta-Carotene and Zeaxanthin. beta-Carotene + 4 Reduced ferredoxin + 2 H+ + 2 Oxygen <=> Zeaxanthin + 4 Oxidized ferredoxin + 2 H2O (R09747, EC 1.14.15.24). Catalysed by beta-carotene 3-hydroxylase: IA03_06975.
- Acyl-carrier protein <=> Pantetheine 4'-phosphate. Acyl-carrier protein + H2O <=> Pantetheine 4'-phosphate + Apo-[acyl-carrier protein] (R01623, EC 3.1.4.14). Catalysed by acyl carrier protein phosphodiesterase: IA03_03980.
- Hexadecanoyl-[acp] <=> Hexadecenoyl-[acyl-carrier protein]. Hexadecanoyl-[acp] + 2 Reduced ferredoxin + Oxygen + 2 H+ <=> Hexadecenoyl-[acyl-carrier protein] + 2 Oxidized ferredoxin + 2 H2O (R08161, EC 1.14.19.2). Catalysed by acyl-[acyl-carrier protein] desaturase: IA03_00190, IA03_05495.
- Acetoacetyl-CoA <=> Acetoacetate. Succinyl-CoA + Acetoacetate <=> Succinate + Acetoacetyl-CoA (R00410, EC 2.8.3.5). Catalysed by 3-oxoacid CoA-transferase subunit A: IA03_00060; 3-oxoacid CoA-transferase subunit B: IA03_00085.
- Acetoacetyl-CoA <=> (S)-3-Hydroxybutanoyl-CoA. (S)-3-Hydroxybutanoyl-CoA + NADP+ <=> Acetoacetyl-CoA + NADPH + H+ (R01976, EC 1.1.1.157). Catalysed by 3-hydroxybutyryl-CoA dehydrogenase: IA03_04685, IA03_09335.
- Crotonoyl-CoA <=> Butanoyl-CoA. Butanoyl-CoA + NAD+ <=> Crotonoyl-CoA + NADH + H+ (R01171, EC 1.3.1.44). Catalysed by enoyl-[acyl-carrier protein] reductase / trans-2-enoyl-CoA reductase (NAD+): IA03_08980.
- Propanoyl-CoA <=> 2-Methylacetoacetyl-CoA. Propanoyl-CoA + Acetyl-CoA <=> CoA + 2-Methylacetoacetyl-CoA (R00927, EC 2.3.1.16). Catalysed by acetyl-CoA acyltransferase: IA03_08365.
- L-Glutamate <=> L-Glutamine. L-Glutamine + H2O <=> L-Glutamate + Ammonia (R00256, EC 6.3.5.5). Catalysed by carbamoyl-phosphate synthase large subunit: IA03_09765; carbamoyl-phosphate synthase small subunit: IA03_06295.
- L-Glutamate <=> D-Glutamate (R00260, EC 5.1.1.3). Catalysed by glutamate racemase: IA03_10345.
- L-Glutamate <=> (S)-1-Pyrroline-5-carboxylate. (S)-1-Pyrroline-5-carboxylate + NAD+ + 2 H2O <=> L-Glutamate + NADH + H+ (R00707, EC 1.2.1.88). Catalysed by 1-pyrroline-5-carboxylate dehydrogenase: IA03_02035.
- (4R)-4-Hydroxy-2-oxoglutarate <=> L-erythro-4-Hydroxyglutamate. L-erythro-4-Hydroxyglutamate + 2-Oxoglutarate <=> (4R)-4-Hydroxy-2-oxoglutarate + L-Glutamate (R05052, EC 2.6.1.1). Catalysed by aspartate aminotransferase: IA03_02020, IA03_08210.
- L-erythro-4-Hydroxyglutamate <=> L-1-Pyrroline-3-hydroxy-5-carboxylate. L-1-Pyrroline-3-hydroxy-5-carboxylate + NAD+ + 2 H2O <=> L-erythro-4-Hydroxyglutamate + NADH + H+ (R04444, EC 1.2.1.88). Catalysed by 1-pyrroline-5-carboxylate dehydrogenase: IA03_02035.
- L-erythro-4-Hydroxyglutamate <=> L-1-Pyrroline-3-hydroxy-5-carboxylate. L-1-Pyrroline-3-hydroxy-5-carboxylate + NADP+ + 2 H2O <=> L-erythro-4-Hydroxyglutamate + NADPH + H+ (R04445, EC 1.2.1.88). Catalysed by 1-pyrroline-5-carboxylate dehydrogenase: IA03_02035.
- L-erythro-4-Hydroxyglutamate <=> L-4-Hydroxyglutamate semialdehyde. L-erythro-4-Hydroxyglutamate + NADH + H+ <=> L-4-Hydroxyglutamate semialdehyde + NAD+ + H2O (R05051, EC 1.2.1.88). Catalysed by 1-pyrroline-5-carboxylate dehydrogenase: IA03_02035.
- Glycine <=> L-2-Amino-3-oxobutanoic acid. Acetyl-CoA + Glycine <=> CoA + L-2-Amino-3-oxobutanoic acid (R00371, EC 2.3.1.29). Catalysed by glycine C-acetyltransferase: IA03_00720, IA03_08755.
- Glycine <=> L-Threonine. L-Threonine <=> Glycine + Acetaldehyde (R00751, EC 4.1.2.48). Catalysed by threonine aldolase: IA03_04095.
- Acetate <=> Acetyl adenylate. ATP + Acetate <=> Diphosphate + Acetyl adenylate (R00316, EC 6.2.1.1). Catalysed by acetyl-CoA synthetase: IA03_04420.
- Acetyl adenylate <=> Acetyl-CoA. Acetyl adenylate + CoA <=> AMP + Acetyl-CoA (R00236, EC 6.2.1.1). Catalysed by acetyl-CoA synthetase: IA03_04420.
- Acetaldehyde <=> Acetate. Acetaldehyde + NAD+ + H2O <=> Acetate + NADH + H+ (R00710, EC 1.2.1.3). Catalysed by aldehyde dehydrogenase (NAD+): IA03_04170.
- alpha-D-Ribose 1,2-cyclic phosphate 5-phosphate <=> D-Ribose 1,5-bisphosphate. alpha-D-Ribose 1,2-cyclic phosphate 5-phosphate + H2O <=> D-Ribose 1,5-bisphosphate (R10205, EC 3.1.4.55). Catalysed by phosphoribosyl 1,2-cyclic phosphate phosphodiesterase: IA03_05205.
- Pyruvate <=> Acetyl-CoA. Pyruvate + CoA + NAD+ <=> Acetyl-CoA + CO2 + NADH + H+ (R00209, EC 1.2.1.104). Catalysed by pyruvate dehydrogenase E1 component subunit alpha: IA03_06665; pyruvate dehydrogenase E1 component subunit beta: IA03_01625; dihydrolipoyl dehydrogenase: IA03_03535, IA03_08415; pyruvate dehydrogenase E2 component (dihydrolipoyllysine-residue acetyltransferase): IA03_06660.
- Pyruvate <=> L-Cysteine. L-Cysteine + H2O <=> Hydrogen sulfide + Pyruvate + Ammonia (R00782, EC 4.4.1.1). Catalysed by cystathionine gamma-lyase: IA03_01720.
- L-Cystine <=> Thiocysteine. L-Cystine + H2O <=> Pyruvate + Ammonia + Thiocysteine (R02408, EC 4.4.1.1). Catalysed by cystathionine gamma-lyase: IA03_01720.
- L-Cysteate <=> 3-Sulfopyruvate. L-Cysteate + 2-Oxoglutarate <=> 3-Sulfopyruvate + L-Glutamate (R02433, EC 2.6.1.1). Catalysed by aspartate aminotransferase: IA03_02020, IA03_08210.
- D-Alanine <=> D-Alanyl-D-alanine. ATP + 2 D-Alanine <=> ADP + Orthophosphate + D-Alanyl-D-alanine (R01150, EC 6.3.2.4). Catalysed by D-alanine-D-alanine ligase: IA03_03260.
- 3-Sulfinylpyruvate <=> 3-Sulfino-L-alanine. 3-Sulfino-L-alanine + 2-Oxoglutarate <=> 3-Sulfinylpyruvate + L-Glutamate (R02619, EC 2.6.1.1). Catalysed by aspartate aminotransferase: IA03_02020, IA03_08210.
- L-Cysteine + [Enzyme]-cysteine <=> [Enzyme]-S-sulfanylcysteine. [Enzyme]-cysteine + L-Cysteine <=> [Enzyme]-S-sulfanylcysteine + L-Alanine (R07460, EC 2.8.1.7). Catalysed by cysteine desulfurase: IA03_03545.
- Mercaptopyruvate <=> L-Cysteine. L-Cysteine + 2-Oxoglutarate <=> Mercaptopyruvate + Glutamate (R00896, EC 2.6.1.1). Catalysed by aspartate aminotransferase: IA03_02020, IA03_08210.
- Methylglyoxal <=> Hydroxyacetone. Methylglyoxal + NADPH + H+ <=> Hydroxyacetone + NADP+ (R02528, EC 1.1.1.-). Catalysed by NADP-dependent alcohol dehydrogenase: IA03_00645.
- Phosphoenolpyruvate <=> Pyruvate. Nucleoside triphosphate + Pyruvate <=> NDP + Phosphoenolpyruvate (R02320, EC 2.7.1.40). Catalysed by pyruvate kinase: IA03_00925.
- 2-Oxoglutarate <=> Succinyl-CoA. 2-Oxoglutarate + CoA + NAD+ <=> Succinyl-CoA + CO2 + NADH + H+ (R08549, EC 1.2.1.105). Catalysed by 2-oxoglutarate dehydrogenase E1 component: IA03_11945; dihydrolipoyl dehydrogenase: IA03_03535, IA03_08415; 2-oxoglutarate dehydrogenase E2 component (dihydrolipoamide succinyltransferase): IA03_02965, IA03_11950.
- (S)-Methylmalonate semialdehyde <=> Methylmalonate. (S)-Methylmalonate semialdehyde + NAD+ + H2O <=> Methylmalonate + NADH + H+ (R03869, EC 1.2.1.3). Catalysed by aldehyde dehydrogenase (NAD+): IA03_04170.
- Phenylpyruvate <=> 2-Hydroxyphenylacetate. Phenylpyruvate + Oxygen <=> 2-Hydroxyphenylacetate + CO2 (R01372, EC 1.13.11.27). Catalysed by 4-hydroxyphenylpyruvate dioxygenase: IA03_01035.
- L-Phenylalanine <=> 2-Phenylacetamide. L-Phenylalanine + Oxygen <=> 2-Phenylacetamide + CO2 (R00698, EC 1.11.1.21). Catalysed by catalase-peroxidase: IA03_08390.
- L-Phenylalanine <=> L-Tyrosine. Tetrahydrobiopterin + L-Phenylalanine + Oxygen <=> Dihydrobiopterin + L-Tyrosine + H2O (R01795, EC 1.14.16.1). Catalysed by phenylalanine-4-hydroxylase: IA03_09565.
- 4-Coumaryl alcohol <=> p-Hydroxyphenyl lignin (R04007, EC 1.11.1.21). Catalysed by catalase-peroxidase: IA03_08390.
- Coniferyl alcohol <=> Guaiacyl lignin (R02596, EC 1.11.1.21). Catalysed by catalase-peroxidase: IA03_08390.
- Sinapyl alcohol <=> Syringyl lignin (R03919, EC 1.11.1.21). Catalysed by catalase-peroxidase: IA03_08390.
- Itaconate <=> Itaconyl-CoA. ATP + Itaconate + CoA <=> ADP + Orthophosphate + Itaconyl-CoA (R02404, EC 6.2.1.5). Catalysed by succinyl-CoA synthetase alpha subunit: IA03_04565; succinyl-CoA synthetase beta subunit: sucC.
- GTP <=> Guanosine 3'-diphosphate 5'-triphosphate. ATP + GTP <=> AMP + Guanosine 3'-diphosphate 5'-triphosphate (R00429, EC 2.7.6.5). Catalysed by GTP diphosphokinase / guanosine-3',5'-bis(diphosphate) 3'-diphosphatase: IA03_09095.
- Guanosine 3'-diphosphate 5'-triphosphate <=> Guanosine 3',5'-bis(diphosphate). Guanosine 3'-diphosphate 5'-triphosphate + H2O <=> Guanosine 3',5'-bis(diphosphate) + Orthophosphate (R03409, EC 3.6.1.11, 3.6.1.40). Catalysed by exopolyphosphatase / guanosine-5'-triphosphate,3'-diphosphate pyrophosphatase: IA03_04550.
- Guanosine 3',5'-bis(diphosphate) <=> GDP. Guanosine 3',5'-bis(diphosphate) + H2O <=> GDP + Diphosphate (R00336, EC 3.1.7.2). Catalysed by GTP diphosphokinase / guanosine-3',5'-bis(diphosphate) 3'-diphosphatase: IA03_09095.
- GDP <=> GTP. GTP + Pyruvate <=> GDP + Phosphoenolpyruvate (R00430, EC 2.7.1.40). Catalysed by pyruvate kinase: IA03_00925.
- Guanine <=> GMP. GMP + Diphosphate <=> Guanine + 5-Phospho-alpha-D-ribose 1-diphosphate (R01229, EC 2.4.2.8). Catalysed by hypoxanthine phosphoribosyltransferase: IA03_06545.
- Xanthine <=> Xanthosine 5'-phosphate. Xanthosine 5'-phosphate + Diphosphate <=> Xanthine + 5-Phospho-alpha-D-ribose 1-diphosphate (R02142, EC 2.4.2.8). Catalysed by hypoxanthine phosphoribosyltransferase: IA03_06545.
- Xanthosine 5'-phosphate <=> Xanthosine. Xanthosine 5'-phosphate + H2O <=> Xanthosine + Orthophosphate (R02719, EC 3.1.3.5). Catalysed by 5'-nucleotidase: IA03_08935; 5'/3'-nucleotidase: IA03_11555.
- Xanthosine <=> Xanthine. Xanthosine + Orthophosphate <=> Xanthine + alpha-D-Ribose 1-phosphate (R02297, EC 2.4.2.1). Catalysed by purine-nucleoside phosphorylase: IA03_07080.
- dGTP <=> dGMP. dGTP + H2O <=> dGMP + Diphosphate (R01855, EC 3.6.1.-). Catalysed by XTP/dITP diphosphohydrolase: IA03_08830.
- dGTP <=> Deoxyguanosine. dGTP + H2O <=> Deoxyguanosine + Triphosphate (R01856, EC 3.1.5.1). Catalysed by dGTPase: IA03_01335.
- Deoxyguanosine <=> dGMP. dGMP + H2O <=> Deoxyguanosine + Orthophosphate (R01968, EC 3.1.3.5). Catalysed by 5'-nucleotidase: IA03_08935; 5'/3'-nucleotidase: IA03_11555.
- Deoxyguanosine <=> Guanine. Deoxyguanosine + Orthophosphate <=> Guanine + 2-Deoxy-D-ribose 1-phosphate (R01969, EC 2.4.2.1). Catalysed by purine-nucleoside phosphorylase: IA03_07080.
- Dihydrofolate <=> Folate. Dihydrofolate + NAD+ <=> Folate + NADH + H+ (R02235, EC 1.5.1.3). Catalysed by dihydrofolate reductase: IA03_01580.
- Folate <=> Tetrahydrofolate. Tetrahydrofolate + 2 NAD+ <=> Folate + 2 NADH + 2 H+ (R00937, EC 1.5.1.3). Catalysed by dihydrofolate reductase: IA03_01580.
- Folinic acid <=> 5,10-Methenyltetrahydrofolate. ATP + Folinic acid + H+ <=> ADP + Orthophosphate + 5,10-Methenyltetrahydrofolate (R02301, EC 6.3.3.2). Catalysed by 5-formyltetrahydrofolate cyclo-ligase: IA03_01005.
- Tetrahydrofolate <=> 10-Formyltetrahydrofolate. L-Methionyl-tRNA + 10-Formyltetrahydrofolate <=> Tetrahydrofolate + N-Formylmethionyl-tRNA (R03940, EC 2.1.2.9). Catalysed by methionyl-tRNA formyltransferase: IA03_09870.
- Tetrahydrofolate <=> 5,10-Methenyltetrahydrofolate. 5'-Phosphoribosylglycinamide + 5,10-Methenyltetrahydrofolate + H2O <=> 5'-Phosphoribosyl-N-formylglycinamide + Tetrahydrofolate (R04326, EC 2.1.2.2). Catalysed by phosphoribosylglycinamide formyltransferase 1: IA03_00895.
- Folate <=> Tetrahydrofolate. Tetrahydrofolate + 2 NADP+ <=> Folate + 2 NADPH + 2 H+ (R00940, EC 1.5.1.3). Catalysed by dihydrofolate reductase: IA03_01580.
- Dihydrofolate <=> Folate. Dihydrofolate + NADP+ <=> Folate + NADPH + H+ (R02236, EC 1.5.1.3). Catalysed by dihydrofolate reductase: IA03_01580.
- L-Methionine <=> Methanethiol. O-Acetyl-L-homoserine + Methanethiol <=> L-Methionine + Acetate (R00651, EC 2.5.1.49). Catalysed by O-acetylhomoserine (thiol)-lyase: IA03_01195.
- Thiosulfate <=> Sulfite. Thiosulfate + Cyanide ion <=> Sulfite + Thiocyanate (R01931, EC 2.8.1.1). Catalysed by thiosulfate sulfurtransferase: IA03_08805.
- Adenosine <=> Adenine. Adenosine + Orthophosphate <=> Adenine + alpha-D-Ribose 1-phosphate (R01561, EC 2.4.2.1). Catalysed by purine-nucleoside phosphorylase: IA03_07080.
- dATP <=> dADP. dATP + Pyruvate <=> dADP + Phosphoenolpyruvate (R01138, EC 2.7.1.40). Catalysed by pyruvate kinase: IA03_00925.
- dADP <=> dAMP. ATP + dAMP <=> ADP + dADP (R01547, EC 2.7.4.3). Catalysed by adenylate kinase: IA03_06540.
- dAMP <=> Deoxyadenosine. dAMP + H2O <=> Deoxyadenosine + Orthophosphate (R02088, EC 3.1.3.5). Catalysed by 5'-nucleotidase: IA03_08935; 5'/3'-nucleotidase: IA03_11555.
- Deoxyadenosine <=> Adenine. Deoxyadenosine + Orthophosphate <=> Adenine + 2-Deoxy-D-ribose 1-phosphate (R02557, EC 2.4.2.1). Catalysed by purine-nucleoside phosphorylase: IA03_07080.
- dAMP <=> Deoxyadenosine. ATP + Deoxyadenosine <=> ADP + dAMP (R02089, EC 2.7.1.76). Catalysed by deoxyadenosine/deoxycytidine kinase: IA03_01220.
- L-Methionine <=> Methanethiol. L-Methionine + H2O <=> Methanethiol + Ammonia + 2-Oxobutanoate (R00654, EC 4.4.1.11). Catalysed by methionine-gamma-lyase: IA03_08405.
- L-Methionine <=> L-Methionine S-oxide. L-Methionine + Thioredoxin disulfide + H2O <=> L-Methionine S-oxide + Thioredoxin (R02025, EC 1.8.4.14). Catalysed by L-methionine (R)-S-oxide reductase: IA03_10020.
- Cob(I)yrinate a,c diamide <=> Adenosyl cobyrinate a,c diamide. Cob(I)yrinate a,c diamide + ATP <=> Adenosyl cobyrinate a,c diamide + Triphosphate (R05220, EC 2.5.1.17). Catalysed by cob(I)alamin adenosyltransferase: IA03_02925.
- Hypoxanthine <=> Adenine. Adenine + H2O <=> Hypoxanthine + Ammonia (R01244, EC 3.5.4.2). Catalysed by adenine deaminase: IA03_05015.
- Hypoxanthine <=> Deoxyinosine. Deoxyinosine + Orthophosphate <=> Hypoxanthine + 2-Deoxy-D-ribose 1-phosphate (R02748, EC 2.4.2.1). Catalysed by purine-nucleoside phosphorylase: IA03_07080.
- IMP <=> Hypoxanthine. IMP + Diphosphate <=> Hypoxanthine + 5-Phospho-alpha-D-ribose 1-diphosphate (R01132, EC 2.4.2.8). Catalysed by hypoxanthine phosphoribosyltransferase: IA03_06545.
- Dimethylallyl diphosphate <=> tRNA containing 6-isopentenyladenosine. Dimethylallyl diphosphate + tRNA adenine <=> Diphosphate + tRNA containing 6-isopentenyladenosine (R01122, EC 2.5.1.75). Catalysed by tRNA dimethylallyltransferase: IA03_09365.
- 3-Methyl-2-oxobutanoic acid <=> L-Valine. L-Valine + H2O + NAD+ <=> 3-Methyl-2-oxobutanoic acid + Ammonia + NADH + H+ (R01434, EC 1.4.1.9). Catalysed by leucine dehydrogenase: IA03_02665.
- 3-Methyl-2-oxobutanoic acid <=> [Dihydrolipoyllysine-residue (2-methylpropanoyl)transferase] S-(2-methylpropanoyl)dihydrolipoyllysine. 3-Methyl-2-oxobutanoic acid + Enzyme N6-(lipoyl)lysine <=> [Dihydrolipoyllysine-residue (2-methylpropanoyl)transferase] S-(2-methylpropanoyl)dihydrolipoyllysine + CO2 (R01701, EC 1.2.4.4). Catalysed by 2-oxoisovalerate dehydrogenase E1 component: IA03_04850.
- 2-Oxobutanoate <=> 2-(alpha-Hydroxypropyl)thiamine diphosphate. 2-Oxobutanoate + Thiamin diphosphate <=> 2-(alpha-Hydroxypropyl)thiamine diphosphate + CO2 (R10996, EC 1.2.4.4). Catalysed by 2-oxoisovalerate dehydrogenase E1 component: IA03_04850.
- 2-(alpha-Hydroxypropyl)thiamine diphosphate <=> Enzyme N6-(S-propyldihydrolipoyl)lysine. 2-(alpha-Hydroxypropyl)thiamine diphosphate + Enzyme N6-(lipoyl)lysine <=> Enzyme N6-(S-propyldihydrolipoyl)lysine + Thiamin diphosphate (R10997, EC 1.2.4.4). Catalysed by 2-oxoisovalerate dehydrogenase E1 component: IA03_04850.
- (S)-3-Methyl-2-oxopentanoic acid <=> L-Isoleucine. L-Isoleucine + NAD+ + H2O <=> (S)-3-Methyl-2-oxopentanoic acid + Ammonia + NADH + H+ (R02196, EC 1.4.1.9). Catalysed by leucine dehydrogenase: IA03_02665.
- (S)-3-Methyl-2-oxopentanoic acid <=> [Dihydrolipoyllysine-residue (2-methylpropanoyl)transferase] S-(2-methylbutanoyl)dihydrolipoyllysine. (S)-3-Methyl-2-oxopentanoic acid + Enzyme N6-(lipoyl)lysine <=> [Dihydrolipoyllysine-residue (2-methylpropanoyl)transferase] S-(2-methylbutanoyl)dihydrolipoyllysine + CO2 (R04225, EC 1.2.4.4). Catalysed by 2-oxoisovalerate dehydrogenase E1 component: IA03_04850.
- D-Fructose 1-phosphate <=> Glycerone phosphate. D-Fructose 1-phosphate <=> Glycerone phosphate + D-Glyceraldehyde (R02568, EC 4.1.2.13). Catalysed by fructose-bisphosphate aldolase, class II: IA03_01555.
- CTP <=> CMP. CTP + H2O <=> CMP + Diphosphate (R00515, EC 3.6.1.-). Catalysed by nucleoside triphosphate pyrophosphatase: IA03_06830.
- CMP <=> Cytidine. CMP + H2O <=> Cytidine + Orthophosphate (R00511, EC 3.1.3.5). Catalysed by 5'-nucleotidase: IA03_08935; 5'/3'-nucleotidase: IA03_11555.
- Cytidine <=> Uridine. Cytidine + H2O <=> Uridine + Ammonia (R01878, EC 3.5.4.5). Catalysed by cytidine deaminase: IA03_06670.
- CMP <=> Cytidine. ATP + Cytidine <=> ADP + CMP (R00513, EC 2.7.1.48). Catalysed by uridine kinase: IA03_05310.
- CMP <=> Cytidine. UTP + Cytidine <=> UDP + CMP (R00516). Catalysed by uridine kinase: IA03_05310.
- CMP <=> Cytidine. GTP + Cytidine <=> GDP + CMP (R00517, EC 2.7.1.48). Catalysed by uridine kinase: IA03_05310.
- CMP <=> Cytidine. dATP + Cytidine <=> dADP + CMP (R01548). Catalysed by uridine kinase: IA03_05310.
- CMP <=> Cytidine. dGTP + Cytidine <=> dGDP + CMP (R02091). Catalysed by uridine kinase: IA03_05310.
- CMP <=> Cytidine. dCTP + Cytidine <=> dCDP + CMP (R02371). Catalysed by uridine kinase: IA03_05310.
- CMP <=> Cytidine. dUTP + Cytidine <=> dUDP + CMP (R02372). Catalysed by uridine kinase: IA03_05310.
- CDP <=> CMP. ATP + CMP <=> ADP + CDP (R00512, EC 2.7.4.25). Catalysed by CMP/dCMP kinase: IA03_08300.
- dUMP <=> dCMP. dCMP + H2O <=> dUMP + Ammonia (R01663, EC 3.5.4.12). Catalysed by dCMP deaminase: IA03_02290.
